One subsystem of bsubtilis (hollowjellyfish0405/GEM-Analysis-gapseq-AlphaGEM-Zebrafish), a genome-scale metabolic model of an organism or community that the file does not name: 8 reactions and 2 genes.

1. D-Glucono-1,5-lactone lactonohydrolase, EC 3.1.1.17
   H2O + Gluconolactone -> H+ + GLCN  (cytosol)

2. L-Arabinono-1,5-lactone lactonohydrolase, EC 3.1.1.17
   H2O + L-Arabinono-1,5-lactone -> H+ + L-Arabinonate  (cytosol)

3. L-Gulono-1,4-lactone lactonohydrolase, EC 3.1.1.17
   H2O + L-Gulonolactone <-> H+ + Gulonate  (cytosol)

4. epsilon-Caprolactone lactonohydrolase, EC 3.1.1.17
   H2O + 2-Oxepanone -> H+ + 6-Hydroxyhexanoate  (cytosol)

5. L-Dehydroascorbate lactonohydrolase, EC 3.1.1.17
   H2O + Dehydroascorbate -> 2,3-Dioxo-L-gulonate  (cytosol)

6. 2-dehydro-D-gluconate:NADP+ 2-oxidoreductase, EC 1.1.1.274
   NADP + 2-Dehydro-D-gluconate <-> H+ + NADPH + 2,5-diketo-D-gluconate  (cytosol)
   Genes: sp_O32210_O32210 or sp_O34678_O34678

7. 2-dehydro-L-idonate:NADP+ 5-oxidoreductase, EC 1.1.1.274
   H+ + NADPH + 2,5-diketo-D-gluconate <-> NADP + 2-Dehydro-L-gulonate  (cytosol)
   Genes: sp_O32210_O32210 or sp_O34678_O34678

8. 2-dehydro-L-idonate:NADP+ 5-oxidoreductase, EC 1.1.1.274
   NADP + 2-Dehydro-D-galactonate <-> H+ + NADPH + 2,5-diketo-D-gluconate  (cytosol)
   Genes: sp_O32210_O32210 or sp_O34678_O34678

Subsystem: L-ascorbate biosynthesis VI (engineered pathway)